A KEGG organism pathway
Organism: Pseudomonas paraeruginosa (Prokaryotes > Bacteria > other Gammaproteobacteria > Pseudomonas)
The steps and any description are KEGG's general ones. This genome's genes are matched to them by orthology.
Only part of this genome's gene assignments is listed here.

## Reactions
L-4-Hydroxyphenylglycine + L-Arginine + L-Serine => Nocardicin G. 5 ATP + 3 L-4-Hydroxyphenylglycine + L-Arginine + L-Serine + H2O <=> 5 AMP + 5 Diphosphate + Nocardicin G + L-4-Hydroxyphenylglycyl-L-arginine (R10880). Catalysed by MbtH protein: B7D75_13175.
Sulfate => Adenylyl sulfate. ATP + Sulfate <=> Diphosphate + Adenylyl sulfate (R00529, EC 2.7.7.4). Catalysed by bifunctional enzyme CysN/CysC: B7D75_22870; sulfate adenylyltransferase subunit 2: B7D75_22875.

## Other genes on the map
asd (B7D75_09465): aspartate-semialdehyde dehydrogenase [K00133; EC 1.2.1.11]

Name of this pathway: Monobactam biosynthesis - Pseudomonas paraeruginosa
KEGG pathway ppaa00261
Class: Metabolism > Biosynthesis of other secondary metabolites
